One subsystem of KBase model GCF_000153485.2, a genome-scale metabolic model of Psychroflexus torquis ATCC 700755: 3 reactions and 7 genes.
The model file names no subsystems; reactions are grouped by the subsystem or pathway that their identifiers have in BiGG, VMH, KEGG or MetaCyc, so a group may be only a fragment of its pathway.

- H2O2 + 2 GSH -> 2 H2O + Oxidized glutathione in the cytosol. Glutathione:hydrogen-peroxide oxidoreductase (EC 1.11.1.9), encoded by P700755_RS13920. KEGG R00274.
- H2O + GSH <-> L-Glutamate + Cys-Gly in the cytosol. glutathione gamma-glutamylaminopeptidase (EC 2.3.2.2, 3.4.19.13), encoded by P700755_RS07195 and P700755_RS01110. KEGG R00494.
- H2O + Cys-Gly <-> Glycine + L-Cysteine in the cytosol. L-cysteinylglycine dipeptidase (EC 3.4.11.1, 3.4.11.2, 3.4.11.23), encoded by P700755_RS02825 or P700755_RS01200 or P700755_RS07045 or (P700755_RS07045 and P700755_RS12490). KEGG R00899.

Genes: P700755_RS02825, P700755_RS01200, P700755_RS07045, P700755_RS12490, P700755_RS13920, P700755_RS07195, P700755_RS01110

Subsystem: Glutathione metabolism